Propanoate metabolism in an organism or community that the file does not name
Subsystem of TBhypo2152 (joshamilton/Hamilton_acI_2017), a genome-scale metabolic model of an organism or community that the file does not name. It holds 3 reactions and 2 genes.
The model file names no subsystems; reactions are grouped by the subsystem or pathway that their identifiers have in BiGG, VMH, KEGG or MetaCyc, so a group may be only a fragment of its pathway.

1. Propinol adenylate:CoA ligase (AMP-forming) (rxn00675_c), EC 6.2.1.1, 6.2.1.17
   Propionyladenylate → AMP + Propionyl-CoA  (cytosol)
   Genes: TBhypo2152_CDS_1231 or TBhypo2152_CDS_1738

2. Propanoate:CoA ligase (ADP-forming) (rxn00669_c), EC 6.2.1.13
   Propionate ⇌ Propionyl-CoA  (cytosol)
   Genes: unknown gene and (TBhypo2152_CDS_1231 or TBhypo2152_CDS_1738)

3. Propanoate:CoA ligase (AMP-forming) (rxn00986_c), EC 6.2.1.1, 6.2.1.17
   Propionyladenylate → ATP + Propionate  (cytosol)
   Genes: TBhypo2152_CDS_1231 or TBhypo2152_CDS_1738

Genes: TBhypo2152_CDS_1231, TBhypo2152_CDS_1738